Glutathione metabolism in Actinomyces graevenitzii
Subsystem of 55565.562 (emmamglass/ProbioticsAndWomensHealth), a genome-scale metabolic model of Actinomyces graevenitzii. It holds 5 reactions and 6 genes.
The model file names no subsystems; reactions are grouped by the subsystem or pathway that their identifiers have in BiGG, VMH, KEGG or MetaCyc, so a group may be only a fragment of its pathway.
Gene identifiers with a prefix, such as asla:NCTC11923_01427, appear to be sequence matches in KEGG and can belong to other species.

1. Cytosol Aminopeptidase, EC 3.4.11.1, 3.4.11.2, 3.4.11.23
   R-S-Cysteinylglycine + H2O ⇌ R-S-Alanine + Glycine  (cytosol)
   Genes: asla:NCTC11923_01427 or acto:C3V41_03005 or actz:CWT12_06150

2. L-cysteinylglycine dipeptidase, EC 3.4.11.1, 3.4.11.2, 3.4.11.23
   Cys-Gly + H2O ⇌ L-Cysteine + Glycine  (cytosol)
   Genes: asla:NCTC11923_01427 or acto:C3V41_03005 or actz:CWT12_06150

3. Gamma-Glutamylcysteine Synthetase, EC 6.3.2.2
   ATP + L-Glutamate + L-Cysteine → gamma-Glutamylcysteine + ADP + Phosphate + H+  (cytosol)
   Genes: tbw:NCTC13354_00043

4. Glutathione Reductase (Nadph), EC 1.6.4.2, 1.8.1.7
   Oxidized glutathione + NADPH + H+ ⇌ NADP + 2 GSH  (cytosol)
   Genes: llm:llmg_2331

5. S-adenosylmethioninamine:cadaverine 3-aminopropyltransferase, EC 2.5.1.16
   Cadaverine + S-Adenosylmethioninamine ⇌ Aminopropylcadaverine + H+ + 5-Methylthioadenosine  (cytosol)
   Genes: tht:E2K93_07945

Genes: asla:NCTC11923_01427, acto:C3V41_03005, actz:CWT12_06150, tbw:NCTC13354_00043, llm:llmg_2331, tht:E2K93_07945